Valine, leucine, and isoleucine metabolism in Bacillus subtilis subsp. subtilis str. 168
Subsystem of PheH2_transposed_filled_constrained (YahyaFarooqi/AntiGEM), a genome-scale metabolic model of Bacillus subtilis subsp. subtilis str. 168. It holds 16 reactions and 16 genes.
The model file names no subsystems; reactions are grouped by the subsystem or pathway that their identifiers have in BiGG, VMH, KEGG or MetaCyc, so a group may be only a fragment of its pathway.

- 2 Isobutyryl-CoA + O2 -> 2 2-Methylprop-2-enoyl-CoA + 2 H2O in the cytosol. Acyl CoA dehydrogenase  isobutyryl CoA (EC 1.3.99.2), encoded by ydbM or ldeJ or fadE.
- 2-Oxoglutarate + L-Isoleucine -> (S)-3-Methyl-2-oxopentanoate + L-Glutamate in the cytosol. Isoleucine transaminase (EC 2.6.1.42), encoded by ilvE or ilvK.
- L-Threonine -> 2-Oxobutanoate + Ammonium in the cytosol. L-threonine deaminase (EC 4.3.1.19), encoded by ilvA.
- 2-Oxobutanoate + H+ + Pyruvate -> (S)-2-Aceto-2-hydroxybutanoate + CO2 in the cytosol. 2-aceto-2-hydroxybutanoate synthase (EC 2.2.1.6), encoded by alsS or (ilvB and ilvH).
- (S)-2-Aceto-2-hydroxybutanoate + H+ + Nicotinamide adenine dinucleotide phosphate - reduced -> (R)-2,3-Dihydroxy-3-methylpentanoate + Nicotinamide adenine dinucleotide phosphate in the cytosol. Ketol-acid reductoisomerase (2-Acetolactate) (EC 1.1.1.86), encoded by ilvC.
- H+ + 2 Pyruvate -> (S)-2-Acetolactate + CO2 in the cytosol. Acetolactate synthase (EC 2.2.1.6), encoded by (ilvB and ilvH) or alsS.
- (S)-2-Acetolactate + H+ + Nicotinamide adenine dinucleotide phosphate - reduced -> (R)-2,3-Dihydroxy-3-methylbutanoate + Nicotinamide adenine dinucleotide phosphate in the cytosol. Ketol-acid reductoisomerase (2,3-dihydroxy-3-methylbutanoate) (EC 1.1.1.86, 1.1.1.383), encoded by ilvC.
- (R)-2,3-Dihydroxy-3-methylbutanoate -> 3-Methyl-2-oxobutanoate + H2O in the cytosol. Dihydroxy-acid dehydratase (2,3-dihydroxy-3-methylbutanoate) (EC 4.2.1.9), encoded by ilvD.
- 3-Methyl-2-oxobutanoate + Acetyl-CoA + H2O -> 3-Carboxy-3-hydroxy-4-methylpentanoate + Coenzyme A + H+ in the cytosol. 2-isopropylmalate synthase (EC 2.3.3.13), encoded by leuA.
- 3-Carboxy-3-hydroxy-4-methylpentanoate -> 2-Isopropylmaleate + H2O in the cytosol. 2-isopropylmalate hydratase (EC 4.2.1.33), encoded by leuC and leuD.
- 2-Isopropylmaleate + H2O -> 3-Carboxy-2-hydroxy-4-methylpentanoate in the cytosol. 3-isopropylmalate dehydratase (EC 4.2.1.33), encoded by leuC and leuD.
- 3-Carboxy-2-hydroxy-4-methylpentanoate + Nicotinamide adenine dinucleotide -> 3-Carboxy-4-methyl-2-oxopentanoate + H+ + Nicotinamide adenine dinucleotide - reduced in the cytosol. 3-isopropylmalate dehydrogenase (EC 1.1.1.85), encoded by leuB.
- 3-Carboxy-4-methyl-2-oxopentanoate + H+ -> 4-Methyl-2-oxopentanoate + CO2 in the cytosol. 2-Oxo-4-methyl-3-carboxypentanoate decarboxylation (EC 1.1.1.85), no gene assigned.
- 4-Methyl-2-oxopentanoate + H+ + Nicotinamide adenine dinucleotide - reduced + Ammonium -> H2O + L-Leucine + Nicotinamide adenine dinucleotide in the cytosol. L leucine dehydrogenase (EC 1.4.1.9), encoded by bcd.
- 2-Oxoglutarate + L-Leucine -> 4-Methyl-2-oxopentanoate + L-Glutamate in the cytosol. Leucine transaminase (EC 2.6.1.42, 2.6.1.6, 2.6.1.67), encoded by ilvK or ilvE.
- 3-Methyl-2-oxobutanoate + H+ + Nicotinamide adenine dinucleotide - reduced + Ammonium -> H2O + Nicotinamide adenine dinucleotide + L-Valine in the cytosol. Valine dehydrogenase (EC 1.4.1.23, 1.4.1.9), encoded by bcd.

Genes: ydbM, ldeJ, fadE, ilvD, ilvE, ilvK, leuB, leuA, leuC, leuD, ilvC, bcd, ilvA, ilvB, ilvH, alsS